Evidenced-Zma-Model_SEED_model (cropsinsilico/tissue-specific-FBA-models): Galactose metabolism
Organism: Zea mays
19 reactions and 49 genes.
The model file names no subsystems; reactions are grouped by the subsystem or pathway that their identifiers have in BiGG, VMH, KEGG or MetaCyc, so a group may be only a fragment of its pathway.

1. UDPglucose 4-epimerase, EC 5.1.3.2
   UDP-glucose <=> UDP-galactose  (cytosol_0)
   Genes: GRMZM2G052336_T01.CDS or GRMZM2G052336_T02.CDS or GRMZM2G052336_T03.CDS or GRMZM2G138410_T01.CDS

2. UTP alpha-D-galactose-1-phosphate uridylyltransferase, EC 2.7.7.10
   D-Galactose 1-phosphate + UTP <=> PPi + UDP-galactose  (cytosol_0)
   Genes: GRMZM2G116586_T01.CDS or GRMZM2G312839_T01.CDS or GRMZM2G161493_T01.CDS or GRMZM2G161493_T02.CDS or GRMZM2G116586_T02.CDS

3. UDP-galactose myo-inositol 3-alpha-D-galactosyltransferase, EC 2.4.1.123
   L-Inositol + UDP-galactose <=> UDP + Galactinol  (cytosol_0)
   Genes: GRMZM5G872256_T02.CDS or GRMZM2G165919_T01.CDS or GRMZM5G872256_T01.CDS or GRMZM2G361984_T01.CDS

4. 1-alpha-D-Galactosyl-myo-inositol sucrose 6-alpha-D-galactosyltransferase, EC 2.4.1.82
   Sucrose + Galactinol <=> L-Inositol + Melitose  (cytosol_0)
   Genes: GRMZM2G150906_T01.CDS

5. Raffinose galactohydrolase, EC 3.2.1.22
   Melitose + H2O => Sucrose + alpha-D-Galactose  (cytosol_0)
   Genes: GRMZM2G340656_T03.CDS or GRMZM2G340656_T06.CDS or GRMZM2G077181_T02.CDS or GRMZM2G340656_T07.CDS or GRMZM2G340656_T01.CDS or GRMZM2G340656_T02.CDS or GRMZM2G077181_T03.CDS or GRMZM2G340656_T05.CDS or GRMZM2G077181_T01.CDS or GRMZM2G340656_T04.CDS

6. ATP:D-galactose 1-phosphotransferase, EC 2.7.1.6
   ATP + alpha-D-Galactose => ADP + D-Galactose 1-phosphate + H+  (cytosol_0)
   Genes: GRMZM2G171373_T03.CDS or GRMZM2G058745_T02.CDS or GRMZM2G467069_T02.CDS or GRMZM2G068913_T01.CDS or GRMZM2G104081_T02.CDS or GRMZM2G458549_T02.CDS or GRMZM2G104081_T01.CDS or GRMZM2G467069_T04.CDS or GRMZM2G467069_T03.CDS or GRMZM2G171373_T01.CDS or GRMZM5G856653_T01.CDS or GRMZM2G051806_T01.CDS or GRMZM2G458549_T01.CDS or GRMZM2G432801_T01.CDS or GRMZM2G467069_T01.CDS or GRMZM2G171373_T02.CDS or GRMZM2G104081_T03.CDS or GRMZM2G058745_T01.CDS

7. galactitol:NADP+ 1-oxidoreductase, EC 1.1.1.21
   NADPH + H+ + alpha-D-Galactose => Dulcose + NADP  (cytosol_0)
   Genes: unknown gene

8. galactitol NADP 1-oxidoreductase, EC 1.1.1.21
   NADPH + H+ + beta D-Galactose <=> Dulcose + NADP  (cytosol_0)
   Genes: GRMZM2G059314_T03.CDS or GRMZM2G059314_T07.CDS or GRMZM2G059314_T01.CDS or GRMZM2G059314_T04.CDS or GRMZM2G059314_T05.CDS or GRMZM2G059314_T02.CDS or GRMZM2G059314_T06.CDS

9. UDPgalactose:D-glucose 4-beta-D-galactosyltransferase, EC 2.4.1.22
   D-Glucose + UDP-galactose => UDP + LACT  (cytosol_0)
   Genes: unknown gene

10. ATP:D-galactose 1-phosphotransferase, EC 2.7.1.6
   ATP + alpha-D-Galactose => ADP + D-Galactose 1-phosphate + H+  (mitochondria_0)
   Genes: GRMZM2G171373_T03.CDS or GRMZM2G058745_T02.CDS or GRMZM2G467069_T02.CDS or GRMZM2G068913_T01.CDS or GRMZM2G104081_T02.CDS or GRMZM2G104081_T01.CDS or GRMZM2G467069_T04.CDS or GRMZM2G467069_T03.CDS or GRMZM2G171373_T01.CDS or GRMZM5G856653_T01.CDS or GRMZM2G051806_T01.CDS or GRMZM2G432801_T01.CDS or GRMZM2G467069_T01.CDS or GRMZM2G171373_T02.CDS or GRMZM2G058745_T01.CDS or GRMZM2G104081_T03.CDS

11. beta-D-galactose reductase, EC 1.1.1.21
   NADPH + H+ + beta D-Galactose <=> Dulcose + NADP  (plastid_0)
   Genes: GRMZM2G059314_T03.CDS or GRMZM2G059314_T07.CDS or GRMZM2G059314_T01.CDS or GRMZM2G059314_T04.CDS or GRMZM2G059314_T05.CDS or GRMZM2G059314_T02.CDS or GRMZM2G059314_T06.CDS

12. 4-epimerase, EC 5.1.3.2
   UDP-glucose <=> UDP-galactose  (plastid_0)
   Genes: GRMZM2G052336_T01.CDS or GRMZM2G052336_T02.CDS or GRMZM2G052336_T03.CDS or GRMZM2G138410_T01.CDS

13. Inositol 1-alpha-galactosyltransferase d0, EC 2.4.1.123
   L-Inositol + UDP-galactose => UDP + Galactinol  (plastid_0)
   Genes: unknown gene

14. 1-alpha-D-Galactosyl-myo-inositol:sucrose, EC 2.4.1.82
   Sucrose + Galactinol <=> Melitose + L-Inositol  (plastid_0)
   Genes: GRMZM2G150906_T01.CDS

15. R06070, EC 3.2.1.-, 3.2.1.22
   H2O + Melitose => Sucrose + alpha-D-Galactose  (plastid_0)
   Genes: GRMZM2G340656_T03.CDS or GRMZM2G340656_T06.CDS or GRMZM2G077181_T02.CDS or GRMZM2G340656_T07.CDS or GRMZM2G340656_T01.CDS or GRMZM2G340656_T02.CDS or GRMZM2G077181_T03.CDS or GRMZM2G340656_T05.CDS or GRMZM2G077181_T01.CDS or GRMZM2G340656_T04.CDS

16. 4-epimerase, EC 5.1.3.2
   UDP-glucose <=> UDP-galactose  (nucleus_0)
   Genes: GRMZM2G052336_T01.CDS or GRMZM2G052336_T02.CDS or GRMZM2G052336_T03.CDS or GRMZM2G138410_T01.CDS

17. melibiose galactohydrolase, EC 3.2.1.22
   Melibiose + H2O => D-Glucose + Galactose  (cytosol_0)
   Genes: unknown gene

18. Raffinose fructohydrolase, EC 3.2.1.26
   Melibiose + D-Fructose => Melitose + H2O  (cytosol_0)
   Genes: unknown gene

19. UDP-glucose 4-epimerase g0, EC 5.1.3.2
   UDP-glucose => UDP-galactose  (Golgi_0)
   Genes: unknown gene

Genes: GRMZM2G052336_T01.CDS, GRMZM2G052336_T02.CDS, GRMZM2G052336_T03.CDS, GRMZM2G138410_T01.CDS, GRMZM2G116586_T01.CDS, GRMZM2G312839_T01.CDS, GRMZM2G161493_T01.CDS, GRMZM2G161493_T02.CDS, GRMZM2G116586_T02.CDS, GRMZM5G872256_T02.CDS, GRMZM2G165919_T01.CDS, GRMZM5G872256_T01.CDS, GRMZM2G361984_T01.CDS, GRMZM2G150906_T01.CDS, GRMZM2G171373_T03.CDS, GRMZM2G058745_T02.CDS, GRMZM2G467069_T02.CDS, GRMZM2G068913_T01.CDS, GRMZM2G104081_T02.CDS, GRMZM2G458549_T02.CDS, GRMZM2G104081_T01.CDS, GRMZM2G467069_T04.CDS, GRMZM2G467069_T03.CDS, GRMZM2G171373_T01.CDS, GRMZM5G856653_T01.CDS, GRMZM2G051806_T01.CDS, GRMZM2G458549_T01.CDS, GRMZM2G432801_T01.CDS, GRMZM2G467069_T01.CDS, GRMZM2G171373_T02.CDS, GRMZM2G104081_T03.CDS, GRMZM2G058745_T01.CDS, GRMZM2G059314_T03.CDS, GRMZM2G059314_T07.CDS, GRMZM2G059314_T01.CDS, GRMZM2G059314_T04.CDS, GRMZM2G059314_T05.CDS, GRMZM2G059314_T02.CDS, GRMZM2G059314_T06.CDS, GRMZM2G340656_T03.CDS, GRMZM2G340656_T06.CDS, GRMZM2G077181_T02.CDS, GRMZM2G340656_T07.CDS, GRMZM2G340656_T01.CDS, GRMZM2G340656_T02.CDS, GRMZM2G077181_T03.CDS, GRMZM2G340656_T05.CDS, GRMZM2G077181_T01.CDS, GRMZM2G340656_T04.CDS